# Nucleotide metabolism - Nostoc flagelliforme
KEGG pathway nfl01232
Organism: Nostoc flagelliforme (Prokaryotes > Bacteria > Cyanobacteriota > Nostoc)
Genes are placed on KEGG's reference pathway by orthology. The organism may not use every step.
Class: Pathway map

[Guanine ribonucleotide biosynthesis, IMP => GDP,GTP (module M00050, complete in this genome)]
1. IMP => Xanthosine 5'-phosphate. IMP + NAD+ + H2O <=> Xanthosine 5'-phosphate + NADH + H+ (R01130, EC 1.1.1.205). Catalysed by IMP dehydrogenase: COO91_03017.
2. Xanthosine 5'-phosphate => GMP. ATP + Xanthosine 5'-phosphate + Ammonia <=> AMP + Diphosphate + GMP (R01230, EC 6.3.5.2). Catalysed by GMP synthase (glutamine-hydrolysing): COO91_07045. Alternatively: ATP + Xanthosine 5'-phosphate + L-Glutamine + H2O <=> AMP + Diphosphate + GMP + L-Glutamate (R01231, EC 6.3.5.2). Catalysed by GMP synthase (glutamine-hydrolysing): COO91_07045.
3. GMP <=> GDP. ATP + GMP <=> ADP + GDP (R00332, EC 2.7.4.8). Catalysed by guanylate kinase: COO91_04548.
4. GDP <=> GTP. ATP + GDP <=> ADP + GTP (R00330, EC 2.7.4.6). Catalysed by nucleoside-diphosphate kinase: COO91_07230.

[Pyrimidine ribonucleotide biosynthesis, UMP => UDP/UTP,CDP/CTP (module M00052, complete in this genome)]
1. UMP <=> UDP. ATP + UMP <=> ADP + UDP (R00158, EC 2.7.4.22). Catalysed by uridylate kinase: COO91_02869.
2. UDP <=> UTP. ATP + UDP <=> ADP + UTP (R00156, EC 2.7.4.6). Catalysed by nucleoside-diphosphate kinase: COO91_07230.
3. UTP => CTP. ATP + UTP + Ammonia <=> ADP + Orthophosphate + CTP (R00571, EC 6.3.4.2). Catalysed by CTP synthase: COO91_06882. Alternatively: ATP + UTP + L-Glutamine + H2O <=> ADP + Orthophosphate + CTP + L-Glutamate (R00573, EC 6.3.4.2). Catalysed by CTP synthase: COO91_06882.
4. CTP <=> CDP. ATP + CDP <=> ADP + CTP (R00570, EC 2.7.4.6). Catalysed by nucleoside-diphosphate kinase: COO91_07230.

[Adenine ribonucleotide degradation, AMP => Urate (module M00958, complete in this genome)]
1. AMP => IMP. Reaction R00181. No gene is listed for this step.
2. IMP => Inosine. IMP + H2O <=> Inosine + Orthophosphate (R01126, EC 3.1.3.5). Catalysed by 5'/3'-nucleotidase: COO91_02180, COO91_02241; 5'-nucleotidase / UDP-sugar diphosphatase: COO91_08785.
3. From the substrate of step 1: AMP => Adenosine. AMP + H2O <=> Adenosine + Orthophosphate (R00183, EC 3.1.3.5). Catalysed by 5'/3'-nucleotidase: COO91_02180, COO91_02241; 5'-nucleotidase / UDP-sugar diphosphatase: COO91_08785.
4. Adenosine => Inosine. Adenosine + H2O <=> Inosine + Ammonia (R01560, EC 3.5.4.4). Catalysed by adenosine deaminase: COO91_06284; purine-nucleoside/S-methyl-5'-thioadenosine phosphorylase / adenosine deaminase: COO91_06667.
5. Inosine <=> Hypoxanthine. Inosine + Orthophosphate <=> Hypoxanthine + alpha-D-Ribose 1-phosphate (R01863, EC 2.4.2.1). Catalysed by purine-nucleoside/S-methyl-5'-thioadenosine phosphorylase / adenosine deaminase: COO91_06667.
6. Hypoxanthine => Xanthine. Hypoxanthine + NAD+ + H2O <=> Xanthine + NADH + H+ (R01768, EC 1.17.1.4). Catalysed by xanthine dehydrogenase YagR molybdenum-binding subunit: COO91_01330, COO91_02947; xanthine dehydrogenase YagS FAD-binding subunit: COO91_01329, COO91_02948; xanthine dehydrogenase YagT iron-sulfur-binding subunit: COO91_01328, COO91_02949.
7. Xanthine => Urate. Xanthine + NAD+ + H2O <=> Urate + NADH + H+ (R02103, EC 1.17.1.4). Catalysed by xanthine dehydrogenase YagR molybdenum-binding subunit: COO91_01330, COO91_02947; xanthine dehydrogenase YagS FAD-binding subunit: COO91_01329, COO91_02948; xanthine dehydrogenase YagT iron-sulfur-binding subunit: COO91_01328, COO91_02949.

[Adenine ribonucleotide biosynthesis, IMP => ADP,ATP (module M00049, complete in this genome)]
1. IMP => N6-(1,2-Dicarboxyethyl)-AMP. GTP + IMP + L-Aspartate <=> GDP + Orthophosphate + N6-(1,2-Dicarboxyethyl)-AMP (R01135, EC 6.3.4.4). Catalysed by adenylosuccinate synthase: COO91_00450.
2. N6-(1,2-Dicarboxyethyl)-AMP => AMP. N6-(1,2-Dicarboxyethyl)-AMP <=> Fumarate + AMP (R01083, EC 4.3.2.2). Catalysed by adenylosuccinate lyase: COO91_03491.
3. AMP <=> ADP. ATP + AMP <=> 2 ADP (R00127, EC 2.7.4.3). Catalysed by adenylate kinase: COO91_03263, COO91_06609.
4. ADP <=> ATP. ATP + NDP <=> ADP + Nucleoside triphosphate (R00331, EC 2.7.4.6). Catalysed by nucleoside-diphosphate kinase: COO91_07230.

[Deoxyribonucleotide biosynthesis, ADP/GDP/CDP/UDP => dATP/dGTP/dCTP/dUTP (module M00053, partly present)]
1. ADP => dADP. dADP + Thioredoxin disulfide + H2O <=> Thioredoxin + ADP (R02017, EC 1.17.4.1). Catalysed by ribonucleoside-diphosphate reductase beta chain: COO91_07133.
2. dADP <=> dATP. ATP + dADP <=> ADP + dATP (R01137, EC 2.7.4.6). Catalysed by nucleoside-diphosphate kinase: COO91_07230.
3. New starting compound: GDP => dGDP. dGDP + Thioredoxin disulfide + H2O <=> GDP + Thioredoxin (R02019, EC 1.17.4.1). Catalysed by ribonucleoside-diphosphate reductase beta chain: COO91_07133.
4. dGDP <=> dGTP. ATP + dGDP <=> ADP + dGTP (R01857, EC 2.7.4.6). Catalysed by nucleoside-diphosphate kinase: COO91_07230.
5. New starting compound: CDP => dCDP. dCDP + Thioredoxin disulfide + H2O <=> Thioredoxin + CDP (R02024, EC 1.17.4.1). Catalysed by ribonucleoside-diphosphate reductase beta chain: COO91_07133.
6. dCDP <=> dCTP. ATP + dCDP <=> ADP + dCTP (R02326, EC 2.7.4.6). Catalysed by nucleoside-diphosphate kinase: COO91_07230.
7. New starting compound: UDP <=> dUDP. dUDP + Thioredoxin disulfide + H2O <=> Thioredoxin + UDP (R02018, EC 1.17.4.1). Catalysed by ribonucleoside-diphosphate reductase beta chain: COO91_07133.
8. dUDP <=> dUTP. ATP + dUDP <=> ADP + dUTP (R02331, EC 2.7.4.6). Catalysed by nucleoside-diphosphate kinase: COO91_07230.

[Pyrimidine deoxyribonucleotide biosynthesis, UDP => dTTP (module M00938, partly present)]
1. UDP <=> dUDP. Reaction R02018 (COO91_07133), as in step 7 of module M00053.
2. dUDP <=> dUTP. Reaction R02331 (COO91_07230), as in step 8 of module M00053.
3. dUTP => dUMP. Reaction R02100. No gene is listed for this step.
4. dUMP => dTMP. 5,10-Methylenetetrahydrofolate + dUMP + NADPH + H+ <=> Tetrahydrofolate + dTMP + NADP+ (R06613, EC 2.1.1.148). Catalysed by thymidylate synthase (FAD): COO91_03272.
5. dTMP => dTDP. ATP + dTMP <=> ADP + dTDP (R02094, EC 2.7.4.9). Catalysed by dTMP kinase: COO91_02089.
6. dTDP <=> dTTP. ATP + dTDP <=> ADP + dTTP (R02093, EC 2.7.4.6). Catalysed by nucleoside-diphosphate kinase: COO91_07230.

[Guanine ribonucleotide degradation, GMP => Urate (module M00959, partly present)]
1. GMP => Guanosine. GMP + H2O <=> Guanosine + Orthophosphate (R01227, EC 3.1.3.5). Catalysed by 5'/3'-nucleotidase: COO91_02180, COO91_02241; 5'-nucleotidase / UDP-sugar diphosphatase: COO91_08785.
2. Guanosine <=> Guanine. Guanosine + Orthophosphate <=> Guanine + alpha-D-Ribose 1-phosphate (R02147, EC 2.4.2.1). Catalysed by purine-nucleoside/S-methyl-5'-thioadenosine phosphorylase / adenosine deaminase: COO91_06667.
3. Guanine => Xanthine. Reaction R01676. No gene is listed for this step.
4. Xanthine => Urate. Reaction R02103 (COO91_01330, COO91_02947, COO91_01329, COO91_02948, COO91_01328, COO91_02949), as in step 7 of module M00958.

[Further reactions]
- Adenine <=> AMP. AMP + Diphosphate <=> Adenine + 5-Phospho-alpha-D-ribose 1-diphosphate (R00190, EC 2.4.2.7). Catalysed by adenine phosphoribosyltransferase: COO91_02314.
- dGMP => Deoxyguanosine. dGMP + H2O <=> Deoxyguanosine + Orthophosphate (R01968, EC 3.1.3.5). Catalysed by 5'/3'-nucleotidase: COO91_02180, COO91_02241; 5'-nucleotidase / UDP-sugar diphosphatase: COO91_08785.
- dGMP <=> dGDP. ATP + dGMP <=> ADP + dGDP (R02090, EC 2.7.4.8). Catalysed by guanylate kinase: COO91_04548.
- Cytosine => Uracil. Cytosine + H2O <=> Uracil + Ammonia (R00974, EC 3.5.4.1). Catalysed by cytosine/creatinine deaminase: COO91_00189.
- Uracil => UMP. UMP + Diphosphate <=> Uracil + 5-Phospho-alpha-D-ribose 1-diphosphate (R00966, EC 2.4.2.9). Catalysed by uracil phosphoribosyltransferase: COO91_04721; pyrimidine operon attenuation protein / uracil phosphoribosyltransferase: COO91_06816.
- UMP => Uridine. UMP + H2O <=> Uridine + Orthophosphate (R00963, EC 3.1.3.5). Catalysed by 5'/3'-nucleotidase: COO91_02180, COO91_02241; 5'-nucleotidase / UDP-sugar diphosphatase: COO91_08785.
- Uridine <=> Uracil. Uridine + Orthophosphate <=> Uracil + alpha-D-Ribose 1-phosphate (R01876, EC 2.4.2.3). Catalysed by uridine phosphorylase: COO91_02103.
- CMP => Cytidine. CMP + H2O <=> Cytidine + Orthophosphate (R00511, EC 3.1.3.5). Catalysed by 5'/3'-nucleotidase: COO91_02180, COO91_02241; 5'-nucleotidase / UDP-sugar diphosphatase: COO91_08785.
- CMP <=> CDP. ATP + CMP <=> ADP + CDP (R00512, EC 2.7.4.25). Catalysed by pantoate ligase / CMP/dCMP kinase: COO91_00329.
- dUMP => dUDP. ATP + dUMP <=> ADP + dUDP (R02098, EC 2.7.4.9). Catalysed by dTMP kinase: COO91_02089.
- dUMP => Deoxyuridine. dUMP + H2O <=> Deoxyuridine + Orthophosphate (R02102, EC 3.1.3.5). Catalysed by 5'/3'-nucleotidase: COO91_02180, COO91_02241; 5'-nucleotidase / UDP-sugar diphosphatase: COO91_08785.
- dCMP => Deoxycytidine. dCMP + H2O <=> Deoxycytidine + Orthophosphate (R01664, EC 3.1.3.5). Catalysed by 5'/3'-nucleotidase: COO91_02180, COO91_02241; 5'-nucleotidase / UDP-sugar diphosphatase: COO91_08785.
- dCMP <=> dCDP. ATP + dCMP <=> ADP + dCDP (R01665, EC 2.7.4.25). Catalysed by pantoate ligase / CMP/dCMP kinase: COO91_00329.
- dCTP => dUTP. dCTP + H2O <=> dUTP + Ammonia (R02325, EC 3.5.4.13). Catalysed by dCTP deaminase: COO91_03265, COO91_03266, COO91_07248.
- dTMP => Thymidine. dTMP + H2O <=> Thymidine + Orthophosphate (R01569, EC 3.1.3.5). Catalysed by 5'/3'-nucleotidase: COO91_02180, COO91_02241; 5'-nucleotidase / UDP-sugar diphosphatase: COO91_08785.
- dTTP => dTMP. dTTP + H2O <=> dTMP + Diphosphate (R11323, EC 3.6.1.-). Catalysed by nucleoside triphosphate pyrophosphatase: COO91_03599.
- Adenosine <=> Adenine. Adenosine + Orthophosphate <=> Adenine + alpha-D-Ribose 1-phosphate (R01561, EC 2.4.2.1). Catalysed by purine-nucleoside/S-methyl-5'-thioadenosine phosphorylase / adenosine deaminase: COO91_06667.
- Xanthosine 5'-phosphate => Xanthosine. Xanthosine 5'-phosphate + H2O <=> Xanthosine + Orthophosphate (R02719, EC 3.1.3.5). Catalysed by 5'/3'-nucleotidase: COO91_02180, COO91_02241; 5'-nucleotidase / UDP-sugar diphosphatase: COO91_08785.
- ATP => dATP. dATP + Thioredoxin disulfide + H2O <=> ATP + Thioredoxin (R02014, EC 1.17.4.2). Catalysed by ribonucleotide reductase, class II: COO91_06145.
- GTP => dGTP. dGTP + Thioredoxin disulfide + H2O <=> GTP + Thioredoxin (R02020, EC 1.17.4.2). Catalysed by ribonucleotide reductase, class II: COO91_06145.
- UTP => UMP. UTP + H2O <=> UMP + Diphosphate (R00662, EC 3.6.1.-). Catalysed by nucleoside triphosphate pyrophosphatase: COO91_03599.
- UTP => dUTP. dUTP + Thioredoxin disulfide + H2O <=> UTP + Thioredoxin (R02023, EC 1.17.4.2). Catalysed by ribonucleotide reductase, class II: COO91_06145.
- CTP => CMP. CTP + H2O <=> CMP + Diphosphate (R00515, EC 3.6.1.-). Catalysed by nucleoside triphosphate pyrophosphatase: COO91_03599.
- CTP => dCTP. dCTP + Thioredoxin disulfide + H2O <=> CTP + Thioredoxin (R02022, EC 1.17.4.2). Catalysed by ribonucleotide reductase, class II: COO91_06145.
- XTP => Xanthosine 5'-phosphate. XTP + H2O <=> Xanthosine 5'-phosphate + Diphosphate (R02720, EC 3.6.1.66). Catalysed by XTP/dITP diphosphohydrolase: COO91_04124.
- dIDP <=> dITP. ATP + dIDP <=> ADP + dITP (R03530, EC 2.7.4.6). Catalysed by nucleoside-diphosphate kinase: COO91_07230.
- dITP => 2'-Deoxyinosine 5'-phosphate. dITP + H2O <=> 2'-Deoxyinosine 5'-phosphate + Diphosphate (R03531, EC 3.6.1.66). Catalysed by XTP/dITP diphosphohydrolase: COO91_04124.
- 2'-Deoxyinosine 5'-phosphate => Deoxyinosine. 2'-Deoxyinosine 5'-phosphate + H2O <=> Deoxyinosine + Orthophosphate (R12958, EC 3.1.3.5). Catalysed by 5'/3'-nucleotidase: COO91_02180, COO91_02241; 5'-nucleotidase / UDP-sugar diphosphatase: COO91_08785.
- IDP <=> ITP. ATP + IDP <=> ADP + ITP (R00722, EC 2.7.4.6). Catalysed by nucleoside-diphosphate kinase: COO91_07230.
- dAMP <=> dADP. ATP + dAMP <=> ADP + dADP (R01547, EC 2.7.4.3). Catalysed by adenylate kinase: COO91_03263, COO91_06609.
- dAMP => Deoxyadenosine. dAMP + H2O <=> Deoxyadenosine + Orthophosphate (R02088, EC 3.1.3.5). Catalysed by 5'/3'-nucleotidase: COO91_02180, COO91_02241; 5'-nucleotidase / UDP-sugar diphosphatase: COO91_08785.
- Deoxyadenosine => Deoxyinosine. Deoxyadenosine + H2O <=> Deoxyinosine + Ammonia (R02556, EC 3.5.4.4). Catalysed by adenosine deaminase: COO91_06284.

[Modules complete in this genome]
- Adenine ribonucleotide biosynthesis, IMP => ADP,ATP (M00049)
- Guanine ribonucleotide biosynthesis, IMP => GDP,GTP (M00050)
- Pyrimidine ribonucleotide biosynthesis, UMP => UDP/UTP,CDP/CTP (M00052)
- Adenine ribonucleotide degradation, AMP => Urate (M00958)
